Path2Models BMID000000141294: Biosynthesis of vancomycin group antibiotics
Organism: Bifidobacterium animalis subsp. lactis (strain DSM 10140 / JCM 10602 / LMG 18314)
1 reaction and 1 gene.
The model assigns no subsystems; reactions are grouped by the KEGG pathway of their KEGG reaction, so a group may be only a fragment of its pathway. Arrows are two-way because the pipeline did not curate directions.

reaction | equation | compartment | EC | gene rule | PMID
dTDPglucose 4,6-hydro-lyase | H2O + dTDP-4-dehydro-6-deoxy-alpha-D-glucose <-> dTDP-alpha-D-glucose | intracellular | 4.2.1.46 | rfbB | -